Biosynthesis of secondary metabolites - Parabacteroides merdae (part 2 of 2)
KEGG pathway pmer01110
Organism: Parabacteroides merdae (Prokaryotes > Bacteria > Bacteroidota > Parabacteroides)
Genes are placed on KEGG's reference pathway by orthology. The organism may not use every step.

Further reactions
* trans,trans-Farnesyl diphosphate <=> all-trans-Octaprenyl diphosphate. trans,trans-Farnesyl diphosphate + 5 Isopentenyl diphosphate <=> all-trans-Octaprenyl diphosphate + 5 Diphosphate (R09248, EC 2.5.1.90). Catalysed by octaprenyl-diphosphate synthase: ispB (INE87_02650).
* Acyl-carrier protein + Malonyl-CoA <=> Malonyl-[acyl-carrier protein]. Malonyl-CoA + Acyl-carrier protein <=> CoA + Malonyl-[acyl-carrier protein] (R01626, EC 2.3.1.39). Catalysed by [acyl-carrier-protein] S-malonyltransferase: fabD (INE87_01025).
* Acetyl-CoA <=> Malonyl-CoA. ATP + Acetyl-CoA + HCO3- <=> ADP + Orthophosphate + Malonyl-CoA (R00742, EC 6.4.1.2). Catalysed by acetyl-CoA carboxylase, biotin carboxylase subunit: accC (INE87_02255).
* Acetate <=> Acetyl-CoA. ATP + Acetate + CoA <=> AMP + Diphosphate + Acetyl-CoA (R00235, EC 6.2.1.1). Catalysed by acetyl-CoA synthetase: acsA (INE87_01878).
* cis-beta-D-Glucosyl-2-hydroxycinnamate <=> cis-2-Hydroxycinnamate. cis-beta-D-Glucosyl-2-hydroxycinnamate + H2O <=> cis-2-Hydroxycinnamate + D-Glucose (R04998, EC 3.2.1.21). Catalysed by beta-glucosidase: xyl3A (INE87_01381), INE87_03053.
* Malonyl-CoA <=> Dodecanoyl-[acyl-carrier protein]. Malonyl-CoA + Acetyl-CoA <=> Dodecanoyl-[acyl-carrier protein] (R11671). Catalysed by 3-oxoacyl-[acyl-carrier protein] reductase: fabG_1 (INE87_01634), fabG_2 (INE87_03910); enoyl-[acyl-carrier protein] reductase I: fabI (INE87_02884); [acyl-carrier-protein] S-malonyltransferase: fabD.
* L-Aspartate <=> Oxaloacetate. L-Aspartate + 2-Oxoglutarate <=> Oxaloacetate + L-Glutamate (R00355, EC 2.6.1.1). Catalysed by aspartate aminotransferase: INE87_02167, aspC.
* Oxaloacetate <=> Phosphoenolpyruvate. ATP + Oxaloacetate <=> ADP + Phosphoenolpyruvate + CO2 (R00341, EC 4.1.1.49). Catalysed by phosphoenolpyruvate carboxykinase (ATP): pckA (INE87_02449).
* Phosphoenolpyruvate + Glycerone <=> Pyruvate + Glycerone phosphate (R01012, EC 2.7.1.121). Catalysed by phosphoenolpyruvate---glycerone phosphotransferase subunit DhaK: dhaK (INE87_00401).
* Pyruvate <=> Phosphoenolpyruvate. ATP + Pyruvate <=> ADP + Phosphoenolpyruvate (R00200, EC 2.7.1.40). Catalysed by pyruvate kinase: pyk (INE87_02969).
* Pyruvate <=> Acetyl-CoA. Pyruvate + CoA + NAD+ <=> Acetyl-CoA + CO2 + NADH + H+ (R00209, EC 1.2.1.104). Catalysed by dihydrolipoyl dehydrogenase: lpd, INE87_02580.
* Pyruvate <=> Acetyl-CoA. 2 Reduced ferredoxin + Acetyl-CoA + CO2 + 2 H+ <=> 2 Oxidized ferredoxin + Pyruvate + CoA (R01196, EC 1.2.7.1, 1.2.7.11). Catalysed by 2-oxoglutarate/2-oxoacid ferredoxin oxidoreductase subunit alpha: korA_1 (INE87_00121), korA_2 (INE87_02453); 2-oxoglutarate/2-oxoacid ferredoxin oxidoreductase subunit beta: korB_1 (INE87_00119), korB_2 (INE87_02452); pyruvate-ferredoxin/flavodoxin oxidoreductase: INE87_01039.
* L-Tyrosine <=> 3-(4-Hydroxyphenyl)pyruvate. L-Tyrosine + 2-Oxoglutarate <=> 3-(4-Hydroxyphenyl)pyruvate + L-Glutamate (R00734, EC 2.6.1.1, 2.6.1.9). Catalysed by aspartate aminotransferase: INE87_02167, aspC; histidinol-phosphate aminotransferase: hisC.
* Dimethylallyl diphosphate <=> tRNA containing 6-isopentenyladenosine. Dimethylallyl diphosphate + tRNA adenine <=> Diphosphate + tRNA containing 6-isopentenyladenosine (R01122, EC 2.5.1.75). Catalysed by tRNA dimethylallyltransferase: miaA_1 (INE87_01624), miaA_2 (INE87_03713).
* Dimethylallyl diphosphate <=> 1-Hydroxy-2-methyl-2-butenyl 4-diphosphate. Dimethylallyl diphosphate + 2 Oxidized ferredoxin + H2O <=> 1-Hydroxy-2-methyl-2-butenyl 4-diphosphate + 2 Reduced ferredoxin + 2 H+ (R08210, EC 1.17.7.4). Catalysed by 4-hydroxy-3-methylbut-2-en-1-yl diphosphate reductase: ispH.
* 2-Oxoglutarate <=> Succinyl-CoA. 2 Reduced ferredoxin + Succinyl-CoA + CO2 + 2 H+ <=> 2 Oxidized ferredoxin + 2-Oxoglutarate + CoA (R01197, EC 1.2.7.11, 1.2.7.3). Catalysed by 2-oxoglutarate/2-oxoacid ferredoxin oxidoreductase subunit alpha: korA_1, korA_2; 2-oxoglutarate/2-oxoacid ferredoxin oxidoreductase subunit beta: korB_1, korB_2; 2-oxoglutarate ferredoxin oxidoreductase subunit delta: INE87_00122; 2-oxoglutarate ferredoxin oxidoreductase subunit gamma: padE (INE87_00118).
* 2-Oxoglutarate <=> Succinyl-CoA. 2-Oxoglutarate + CoA + NAD+ <=> Succinyl-CoA + CO2 + NADH + H+ (R08549, EC 1.2.1.105). Catalysed by dihydrolipoyl dehydrogenase: lpd, INE87_02580; 2-oxoglutarate dehydrogenase E2 component (dihydrolipoamide succinyltransferase): pdhC (INE87_00498).
* L-Glutamate <=> 2-Oxoglutarate. 2 L-Glutamate + NADP+ <=> L-Glutamine + 2-Oxoglutarate + NADPH + H+ (R00114, EC 1.4.1.13). Catalysed by glutamate synthase (NADPH) large chain: gltB (INE87_00359); glutamate synthase (NADPH) small chain: gltD_1 (INE87_00358), gltD_2 (INE87_02036).
* L-Glutamate <=> L-Glutamyl 5-phosphate. ATP + L-Glutamate <=> ADP + L-Glutamyl 5-phosphate (R00239, EC 2.7.2.11). Catalysed by glutamate 5-kinase: proB (INE87_01879).
* N-Acetyl-L-glutamate <=> N-Acetyl-L-glutamate 5-phosphate. ATP + N-Acetyl-L-glutamate <=> ADP + N-Acetyl-L-glutamate 5-phosphate (R02649, EC 2.7.2.8). Catalysed by acetylglutamate kinase: argB (INE87_01733).
* Coproporphyrinogen III <=> Coproporphyrin III. Coproporphyrinogen III + 3 Oxygen <=> Coproporphyrin III + 3 Hydrogen peroxide (R04178, EC 1.3.3.15). Catalysed by protoporphyrinogen/coproporphyrinogen III oxidase: hemY.
* 3-Phospho-D-glycerate <=> 3-Phospho-D-glyceroyl phosphate. ATP + 3-Phospho-D-glycerate <=> ADP + 3-Phospho-D-glyceroyl phosphate (R01512, EC 2.7.2.3). Catalysed by phosphoglycerate kinase: pgk (INE87_01167).
* 3-Phospho-D-glycerate <=> 3-Phosphonooxypyruvate. 3-Phospho-D-glycerate + NAD+ <=> 3-Phosphonooxypyruvate + NADH + H+ (R01513, EC 1.1.1.95). Catalysed by D-3-phosphoglycerate dehydrogenase / 2-oxoglutarate reductase: INE87_01721.
* L-Serine <=> Pyruvate. L-Serine <=> Pyruvate + Ammonia (R00220, EC 4.3.1.17). Catalysed by L-serine dehydratase: tdcG (INE87_00391).
* L-Serine <=> O-Phospho-L-serine. O-Phospho-L-serine + H2O <=> L-Serine + Orthophosphate (R00582, EC 3.1.3.3). Catalysed by phosphoserine phosphatase: serB2 (INE87_00650).
* O-Phospho-L-serine <=> 3-Phosphonooxypyruvate. O-Phospho-L-serine + 2-Oxoglutarate <=> 3-Phosphonooxypyruvate + L-Glutamate (R04173, EC 2.6.1.52). Catalysed by phosphoserine aminotransferase: serC (INE87_01722).
* L-Cystathionine <=> L-Homocysteine. L-Cystathionine + H2O <=> L-Homocysteine + Ammonia + Pyruvate (R01286, EC 4.4.1.13). Catalysed by cysteine-S-conjugate beta-lyase: patB_1 (INE87_00838), patB_2 (INE87_03230).
* L-Homocysteine <=> L-Methionine. 5-Methyltetrahydrofolate + L-Homocysteine <=> Tetrahydrofolate + L-Methionine (R00946, EC 2.1.1.13). Catalysed by 5-methyltetrahydrofolate--homocysteine methyltransferase: metH (INE87_01806).
* 2-(2'-Methylthio)ethylmalic acid <=> 3-(2'-Methylthio)ethylmalic acid (R08620, EC 4.2.1.170). Catalysed by 3-isopropylmalate/(R)-2-methylmalate dehydratase large subunit: leuC.
* 2-Oxo-5-methylthiopentanoic acid <=> Homomethionine. 2-Oxo-5-methylthiopentanoic acid + L-Amino acid <=> Homomethionine + 2-Oxo acid (R08622, EC 2.6.1.-). Catalysed by branched-chain amino acid aminotransferase: ilvE.
* D-Glycerate <=> 2-Phospho-D-glycerate. D-Glycerate + ATP <=> 2-Phospho-D-glycerate + ADP (R08572, EC 2.7.1.165). Catalysed by glycerate 2-kinase: garK (INE87_01200).
* 2-Phospho-D-glycerate <=> Phosphoenolpyruvate. 2-Phospho-D-glycerate <=> Phosphoenolpyruvate + H2O (R00658, EC 4.2.1.11). Catalysed by enolase 1/2/3: eno (INE87_03211).
* 2-Phospho-D-glycerate <=> 3-Phospho-D-glycerate (R01518, EC 5.4.2.11, 5.4.2.12). Catalysed by 2,3-bisphosphoglycerate-dependent phosphoglycerate mutase: gpmA (INE87_00722); 2,3-bisphosphoglycerate-independent phosphoglycerate mutase: gpmI (INE87_02992); 2,3-bisphosphoglycerate-independent phosphoglycerate mutase: INE87_01484.
* Ammonia <=> L-Glutamine. L-Glutamine + H2O <=> L-Glutamate + Ammonia (R00256, EC 3.5.1.2, 6.3.5.5). Catalysed by glutaminase: glsA1 (INE87_02639); carbamoyl-phosphate synthase large subunit: carB_1, carB_2; carbamoyl-phosphate synthase small subunit: carA.
* L-Proline <=> (S)-1-Pyrroline-5-carboxylate. L-Proline + NAD+ <=> (S)-1-Pyrroline-5-carboxylate + NADH + H+ (R01248, EC 1.5.1.2). Catalysed by pyrroline-5-carboxylate reductase: proC (INE87_01872).
* L-Proline <=> (S)-1-Pyrroline-5-carboxylate. L-Proline + NADP+ <=> (S)-1-Pyrroline-5-carboxylate + NADPH + H+ (R01251, EC 1.5.1.2). Catalysed by pyrroline-5-carboxylate reductase: proC.
* L-Proline <=> (S)-1-Pyrroline-5-carboxylate. L-Proline + Quinone <=> (S)-1-Pyrroline-5-carboxylate + Hydroquinone (R01253, EC 1.5.5.2). Catalysed by proline dehydrogenase: INE87_01874.
* ATP + Glycerol <=> ADP + sn-Glycerol 3-phosphate (R00847, EC 2.7.1.30). Catalysed by glycerol kinase: glpK (INE87_00196).
* CDP-diacylglycerol <=> Phosphatidylserine. CDP-diacylglycerol + L-Serine <=> CMP + Phosphatidylserine (R01800, EC 2.7.8.8). Catalysed by CDP-diacylglycerol---serine O-phosphatidyltransferase: INE87_02949.
* Phosphatidylserine <=> Phosphatidylethanolamine. Phosphatidylserine <=> Phosphatidylethanolamine + CO2 (R02055, EC 4.1.1.65). Catalysed by phosphatidylserine decarboxylase: INE87_02948.
* Phosphatidate <=> CDP-diacylglycerol. CTP + Phosphatidate <=> Diphosphate + CDP-diacylglycerol (R01799, EC 2.7.7.41). Catalysed by phosphatidate cytidylyltransferase: INE87_01550.
* Phosphatidate <=> 1-Acyl-sn-glycerol 3-phosphate. Phosphatidate + CoA <=> 1-Acyl-sn-glycerol 3-phosphate + Acyl-CoA (R02241, EC 2.3.1.51). Catalysed by 1-acyl-sn-glycerol-3-phosphate acyltransferase: plsC (INE87_01906).
* Phosphatidylcholine <=> (9Z,12Z,15Z)-Octadecatrienoic acid. Phosphatidylcholine + H2O <=> 1-Acyl-sn-glycero-3-phosphocholine + (9Z,12Z,15Z)-Octadecatrienoic acid (R07859, EC 3.1.1.4). Catalysed by phospholipase A1/A2: INE87_01858.
* Phosphatidylcholine <=> (9Z,12Z,15Z)-Octadecatrienoic acid. Phosphatidylcholine + H2O <=> 2-Acyl-sn-glycero-3-phosphocholine + (9Z,12Z,15Z)-Octadecatrienoic acid (R07860, EC 3.1.1.32). Catalysed by phospholipase A1/A2: INE87_01858.
* L-Ornithine <=> L-Glutamate 5-semialdehyde. L-Ornithine + 2-Oxoglutarate <=> L-Glutamate 5-semialdehyde + L-Glutamate (R00667, EC 2.6.1.13). Catalysed by ornithine--oxo-acid transaminase: rocD2 (INE87_02270).
* L-Glutamate 5-semialdehyde <=> L-Glutamyl 5-phosphate. L-Glutamate 5-semialdehyde + Orthophosphate + NADP+ <=> L-Glutamyl 5-phosphate + NADPH + H+ (R03313, EC 1.2.1.41). Catalysed by glutamate-5-semialdehyde dehydrogenase: proA (INE87_01880).
* N-Acetyl-L-glutamate 5-semialdehyde <=> N-Acetyl-L-glutamate 5-phosphate. N-Acetyl-L-glutamate 5-semialdehyde + Orthophosphate + NADP+ <=> N-Acetyl-L-glutamate 5-phosphate + NADPH + H+ (R03443, EC 1.2.1.38). Catalysed by N-acetyl-gamma-glutamyl-phosphate reductase: argC (INE87_01864).
* sn-Glycerol 3-phosphate <=> Glycerone phosphate. sn-Glycerol 3-phosphate + NAD+ <=> Glycerone phosphate + NADH + H+ (R00842, EC 1.1.1.94). Catalysed by glycerol-3-phosphate dehydrogenase (NAD(P)+): gpsA (INE87_01422).
* sn-Glycerol 3-phosphate <=> Glycerone phosphate. sn-Glycerol 3-phosphate + NADP+ <=> Glycerone phosphate + NADPH + H+ (R00844, EC 1.1.1.94). Catalysed by glycerol-3-phosphate dehydrogenase (NAD(P)+): gpsA.
* D-Ribulose 5-phosphate <=> D-Xylulose 5-phosphate (R01529, EC 5.1.3.1). Catalysed by ribulose-phosphate 3-epimerase: rpe (INE87_00212).
* 2-Polyprenyl-6-methoxy-1,4-benzoquinone <=> 2-Polyprenyl-3-methyl-6-methoxy-1,4-benzoquinone. 2-Polyprenyl-6-methoxy-1,4-benzoquinone + S-Adenosyl-L-methionine <=> 2-Polyprenyl-3-methyl-6-methoxy-1,4-benzoquinone + S-Adenosyl-L-homocysteine (R08774). Catalysed by demethylmenaquinone methyltransferase / 2-methoxy-6-polyprenyl-1,4-benzoquinol methylase: ubiE.
* D-Fructose 6-phosphate <=> D-Fructose 1,6-bisphosphate. ATP + D-Fructose 6-phosphate <=> ADP + D-Fructose 1,6-bisphosphate (R00756, EC 2.7.1.11). Catalysed by 6-phosphofructokinase 1: pfkA_1 (INE87_00719), pfkA_2 (INE87_01974); ATP-dependent phosphofructokinase / diphosphate-dependent phosphofructokinase: pfkA2 (INE87_02485).
* D-Fructose 1,6-bisphosphate <=> Glycerone phosphate + D-Glyceraldehyde 3-phosphate (R01068, EC 4.1.2.13). Catalysed by fructose-bisphosphate aldolase, class II: fda (INE87_01586); fructose-bisphosphate aldolase, class I: fbaB_2 (INE87_01397).
* D-Glyceraldehyde 3-phosphate <=> Glycerone phosphate (R01015, EC 5.3.1.1). Catalysed by triosephosphate isomerase (TIM): tpiA (INE87_02296).
* D-Glyceraldehyde 3-phosphate <=> 3-Phospho-D-glyceroyl phosphate. D-Glyceraldehyde 3-phosphate + Orthophosphate + NAD+ <=> 3-Phospho-D-glyceroyl phosphate + NADH + H+ (R01061, EC 1.2.1.12). Catalysed by glyceraldehyde 3-phosphate dehydrogenase (phosphorylating): gapA (INE87_01623).
* D-Glyceraldehyde 3-phosphate + D-Fructose 6-phosphate <=> D-Erythrose 4-phosphate + D-Xylulose 5-phosphate. D-Fructose 6-phosphate + D-Glyceraldehyde 3-phosphate <=> D-Erythrose 4-phosphate + D-Xylulose 5-phosphate (R01067, EC 2.2.1.1). Catalysed by transketolase: tkt (INE87_01216).
* D-Glyceraldehyde 3-phosphate + Sedoheptulose 7-phosphate <=> D-Xylulose 5-phosphate + D-Ribose 5-phosphate. Sedoheptulose 7-phosphate + D-Glyceraldehyde 3-phosphate <=> D-Ribose 5-phosphate + D-Xylulose 5-phosphate (R01641, EC 2.2.1.1). Catalysed by transketolase: tkt.
* D-Ribose 5-phosphate <=> 5-Phospho-alpha-D-ribose 1-diphosphate. ATP + D-Ribose 5-phosphate <=> AMP + 5-Phospho-alpha-D-ribose 1-diphosphate (R01049, EC 2.7.6.1). Catalysed by ribose-phosphate pyrophosphokinase: prs (INE87_01933).
* D-Ribose 5-phosphate <=> D-Ribulose 5-phosphate (R01056, EC 5.3.1.6). Catalysed by ribose 5-phosphate isomerase B: rpiB (INE87_01217).
* D-Glyceraldehyde 3-phosphate + Sedoheptulose 7-phosphate <=> D-Erythrose 4-phosphate + D-Fructose 6-phosphate. Sedoheptulose 7-phosphate + D-Glyceraldehyde 3-phosphate <=> D-Erythrose 4-phosphate + D-Fructose 6-phosphate (R08575, EC 2.2.1.2). Catalysed by transaldolase: tal (INE87_02201).
* D-Fructose 6-phosphate <=> D-Fructose 1,6-bisphosphate. D-Fructose 1,6-bisphosphate + H2O <=> D-Fructose 6-phosphate + Orthophosphate (R00762, EC 3.1.3.11). Catalysed by fructose-1,6-bisphosphatase III: fbp (INE87_01478).
* D-Fructose 6-phosphate <=> D-Fructose 1,6-bisphosphate. Diphosphate + D-Fructose 6-phosphate <=> Orthophosphate + D-Fructose 1,6-bisphosphate (R00764, EC 2.7.1.90). Catalysed by diphosphate-dependent phosphofructokinase: pfp (INE87_01524); ATP-dependent phosphofructokinase / diphosphate-dependent phosphofructokinase: pfkA2.
* 2-Oxoadipate <=> Glutaryl-CoA. 2-Oxoadipate + CoA + NAD+ <=> Glutaryl-CoA + CO2 + NADH + H+ (R01933, EC 1.2.1.-). Catalysed by dihydrolipoyl dehydrogenase: lpd, INE87_02580; 2-oxoglutarate dehydrogenase E2 component (dihydrolipoamide succinyltransferase): pdhC.
* Indole <=> L-Tryptophan. L-Serine + Indole <=> L-Tryptophan + H2O (R00674, EC 4.2.1.20). Catalysed by tryptophan synthase alpha chain: trpA; tryptophan synthase beta chain: trpB_1; tryptophan synthase beta chain: trpB_2.
* meso-2,6-Diaminoheptanedioate <=> L-2-Amino-6-oxoheptanedioate. meso-2,6-Diaminoheptanedioate + NADP+ + H2O <=> L-2-Amino-6-oxoheptanedioate + Ammonia + NADPH + H+ (R02755, EC 1.4.1.16). Catalysed by diaminopimelate dehydrogenase: ddh (INE87_02090).
* L-Arginine <=> Urea + L-Ornithine. L-Arginine + H2O <=> L-Ornithine + Urea (R00551, EC 3.5.3.1). Catalysed by arginase: INE87_00935, rocF (INE87_02269).
* L-Arginine <=> Agmatine. L-Arginine <=> Agmatine + CO2 (R00566, EC 4.1.1.19). Catalysed by arginine decarboxylase: speA (INE87_01796).
* Agmatine <=> N1-[(S)-3-amino-3-carboxypropyl]agmatine. N1-[(S)-3-amino-3-carboxypropyl]agmatine + NADP+ + H2O <=> Agmatine + L-Aspartate 4-semialdehyde + NADPH + H+ (R13291, EC 1.5.1.55). Catalysed by carboxyaminopropylagmatine dehydrogenase: INE87_00060.
* N1-[(S)-3-amino-3-carboxypropyl]agmatine <=> N1-(3-Aminopropyl)agmatine. N1-[(S)-3-amino-3-carboxypropyl]agmatine <=> N1-(3-Aminopropyl)agmatine + CO2 (R13284, EC 4.1.1.127). Catalysed by carboxyaminopropylagmatine decarboxylase: nspC (INE87_00470).
* Propanoyl-CoA <=> (S)-Methylmalonyl-CoA. ATP + Propanoyl-CoA + HCO3- <=> ADP + Orthophosphate + (S)-Methylmalonyl-CoA (R01859, EC 6.4.1.3). Catalysed by propionyl-CoA carboxylase beta subunit: pccB_2 (INE87_02253).
* Isocitrate <=> Oxalosuccinate. Isocitrate + NADP+ <=> Oxalosuccinate + NADPH + H+ (R01899, EC 1.1.1.42). Catalysed by isocitrate dehydrogenase: icd (INE87_00970).
* Oxalosuccinate <=> 2-Oxoglutarate. Oxalosuccinate <=> 2-Oxoglutarate + CO2 (R00268, EC 1.1.1.42). Catalysed by isocitrate dehydrogenase: icd.
* (S)-Malate <=> Fumarate. (S)-Malate <=> Fumarate + H2O (R01082, EC 4.2.1.2). Catalysed by fumarate hydratase, class I: fumA (INE87_02352).
* D-Glucose 1-phosphate <=> alpha-D-Glucose 6-phosphate (R00959, EC 5.4.2.2). Catalysed by phosphoglucomutase: pgcA (INE87_03723).
* alpha-D-Glucose 6-phosphate <=> beta-D-Glucose 6-phosphate (R02739, EC 5.3.1.9). Catalysed by glucose-6-phosphate isomerase: pgi (INE87_01423).
* beta-D-Glucose 6-phosphate <=> D-Glucono-1,5-lactone 6-phosphate. beta-D-Glucose 6-phosphate + NADP+ <=> D-Glucono-1,5-lactone 6-phosphate + NADPH + H+ (R02736, EC 1.1.1.363, 1.1.1.49). Catalysed by glucose-6-phosphate 1-dehydrogenase: zwf (INE87_01198).
* D-Glucono-1,5-lactone 6-phosphate <=> 6-Phospho-D-gluconate. D-Glucono-1,5-lactone 6-phosphate + H2O <=> 6-Phospho-D-gluconate (R02035, EC 3.1.1.31). Catalysed by 6-phosphogluconolactonase: INE87_01197; 6-phosphogluconolactonase: pgl_1 (INE87_00737), pgl_2 (INE87_01811).
* 6-Phospho-D-gluconate <=> D-Ribulose 5-phosphate. 6-Phospho-D-gluconate + NADP+ <=> D-Ribulose 5-phosphate + CO2 + NADPH + H+ (R01528, EC 1.1.1.44). Catalysed by 6-phosphogluconate dehydrogenase: gnd (INE87_01199).
* 6-Phospho-D-gluconate <=> D-Ribulose 5-phosphate. 6-Phospho-D-gluconate + NAD+ <=> D-Ribulose 5-phosphate + CO2 + NADH + H+ (R10221, EC 1.1.1.343). Catalysed by 6-phosphogluconate dehydrogenase: gnd.
* beta-D-Glucose 6-phosphate <=> D-Glucono-1,5-lactone 6-phosphate. beta-D-Glucose 6-phosphate + NAD+ <=> D-Glucono-1,5-lactone 6-phosphate + NADH + H+ (R10907, EC 1.1.1.363). Catalysed by glucose-6-phosphate 1-dehydrogenase: zwf.
* alpha-D-Glucose 6-phosphate <=> beta-D-Fructose 6-phosphate (R02740, EC 5.3.1.9). Catalysed by glucose-6-phosphate isomerase: pgi.
* alpha-D-Glucose 6-phosphate <=> D-Fructose 6-phosphate (R13199, EC 5.3.1.9). Catalysed by glucose-6-phosphate isomerase: pgi.
* D-Glucose 1-phosphate <=> D-Glucose 6-phosphate (R08639, EC 5.4.2.2). Catalysed by phosphoglucomutase: pgcA.
* D-Glucose 6-phosphate <=> D-Glucose. ATP + D-Glucose <=> ADP + D-Glucose 6-phosphate (R00299, EC 2.7.1.2). Catalysed by glucokinase: glcK (INE87_01952).
* D-Glucose 6-phosphate <=> D-Fructose 6-phosphate (R00771, EC 5.3.1.9). Catalysed by glucose-6-phosphate isomerase: pgi.
* D-Glucose 6-phosphate <=> 1D-myo-Inositol 3-phosphate (R07324, EC 5.5.1.4). Catalysed by myo-inositol-1-phosphate synthase: INE87_00161.
* 1D-myo-Inositol 3-phosphate <=> myo-Inositol. 1D-myo-Inositol 3-phosphate + H2O <=> myo-Inositol + Orthophosphate (R01187, EC 3.1.3.25). Catalysed by myo-inositol-1(or 4)-monophosphatase: suhB (INE87_02266).
* myo-Inositol <=> 2,4,6/3,5-Pentahydroxycyclohexanone. myo-Inositol + NAD+ <=> 2,4,6/3,5-Pentahydroxycyclohexanone + NADH + H+ (R01183, EC 1.1.1.18). Catalysed by myo-inositol 2-dehydrogenase / D-chiro-inositol 1-dehydrogenase: INE87_00176.
* Starch <=> D-Glucose 1-phosphate. Starch + Orthophosphate <=> Amylose + D-Glucose 1-phosphate (R02111, EC 2.4.1.1). Catalysed by glycogen phosphorylase: glgP_1 (INE87_00717), glgP_2 (INE87_03740); 4-alpha-glucanotransferase: INE87_01896.
* Starch <=> Maltose + Dextrin. Starch <=> Dextrin + Maltose (R02112, EC 3.2.1.1). Catalysed by alpha-amylase: INE87_03933.
* Maltodextrin <=> Maltose. Maltodextrin + H2O <=> Maltose (R11262, EC 3.2.1.1). Catalysed by alpha-amylase: INE87_03933.
* L-Homoserine <=> O-Succinyl-L-homoserine. Succinyl-CoA + L-Homoserine <=> CoA + O-Succinyl-L-homoserine (R01777, EC 2.3.1.46). Catalysed by homoserine O-succinyltransferase/O-acetyltransferase: metAA (INE87_01407).
* Succinate <=> Fumarate. Quinone + Succinate <=> Hydroquinone + Fumarate (R02164, EC 1.3.5.1). Catalysed by succinate dehydrogenase flavoprotein subunit: frdA (INE87_02845); succinate dehydrogenase iron-sulfur subunit: frdB (INE87_02846); succinate dehydrogenase cytochrome b subunit: INE87_02844.
* L-Threonine <=> Glycine. L-Threonine <=> Glycine + Acetaldehyde (R00751, EC 4.1.2.48). Catalysed by threonine aldolase: ltaE (INE87_01647).
* Aminofructose 6-phosphate <=> Iminoerythrose 4-phosphate. Aminofructose 6-phosphate + D-Ribose 5-phosphate <=> Iminoerythrose 4-phosphate + Sedoheptulose 7-phosphate (R06590, EC 2.2.1.1). Catalysed by transketolase: tkt.
* AMP <=> ADP. ATP + AMP <=> 2 ADP (R00127, EC 2.7.4.3). Catalysed by adenylate kinase: adk (INE87_01708).
* IMP <=> 1-(5'-Phosphoribosyl)-5-formamido-4-imidazolecarboxamide. IMP + H2O <=> 1-(5'-Phosphoribosyl)-5-formamido-4-imidazolecarboxamide (R01127, EC 3.5.4.10). Catalysed by phosphoribosylaminoimidazolecarboxamide formyltransferase / IMP cyclohydrolase: purH_1 (INE87_00275), purH_2 (INE87_01572).
* IMP <=> Xanthosine 5'-phosphate. IMP + NAD+ + H2O <=> Xanthosine 5'-phosphate + NADH + H+ (R01130, EC 1.1.1.205). Catalysed by IMP dehydrogenase: guaB (INE87_03856).
* Xanthosine 5'-phosphate <=> Xanthine. Xanthosine 5'-phosphate + Diphosphate <=> Xanthine + 5-Phospho-alpha-D-ribose 1-diphosphate (R02142, EC 2.4.2.22, 2.4.2.8). Catalysed by hypoxanthine phosphoribosyltransferase: hpt (INE87_01709); xanthine phosphoribosyltransferase: xpt (INE87_01644).
* Xanthosine 5'-phosphate <=> Xanthosine. Xanthosine 5'-phosphate + H2O <=> Xanthosine + Orthophosphate (R02719, EC 3.1.3.5). Catalysed by 5'/3'-nucleotidase: surE (INE87_02999).
* Xanthosine <=> Xanthine. Xanthosine + Orthophosphate <=> Xanthine + alpha-D-Ribose 1-phosphate (R02297, EC 2.4.2.1). Catalysed by purine-nucleoside phosphorylase: punA (INE87_01343).
* L-Asparagine <=> L-Aspartate. ATP + L-Aspartate + Ammonia <=> AMP + Diphosphate + L-Asparagine (R00483, EC 6.3.1.1). Catalysed by aspartate--ammonia ligase: asnA (INE87_01996).
* L-Asparagine <=> L-Aspartate. L-Asparagine + H2O <=> L-Aspartate + Ammonia (R00485, EC 3.5.1.1). Catalysed by L-asparaginase: ansA_1 (INE87_01043), ansA_2 (INE87_01226).
* Sulfate <=> Adenylyl sulfate. ATP + Sulfate <=> Diphosphate + Adenylyl sulfate (R00529, EC 2.7.7.4). Catalysed by sulfate adenylyltransferase subunit 1: cysN (INE87_00452); sulfate adenylyltransferase subunit 2: cysD (INE87_00451).
* L-Asparagine <=> L-Aspartate. ATP + L-Aspartate + L-Glutamine + H2O <=> AMP + Diphosphate + L-Asparagine + L-Glutamate (R00578, EC 6.3.5.4). Catalysed by asparagine synthase (glutamine-hydrolysing): asnB (INE87_00357).
* N-Acetylornithine <=> L-Ornithine. N-Acetylornithine + H2O <=> Acetate + L-Ornithine (R00669, EC 3.5.1.16). Catalysed by acetylornithine deacetylase: argE (INE87_02756).
* 5-Phosphoribosylamine <=> 5-Phospho-alpha-D-ribose 1-diphosphate. 5-Phosphoribosylamine + Diphosphate + L-Glutamate <=> L-Glutamine + 5-Phospho-alpha-D-ribose 1-diphosphate + H2O (R01072, EC 2.4.2.14). Catalysed by amidophosphoribosyltransferase: purF_1 (INE87_00367), purF_2 (INE87_01492).
* L-Leucine <=> 4-Methyl-2-oxopentanoate. L-Leucine + 2-Oxoglutarate <=> 4-Methyl-2-oxopentanoate + L-Glutamate (R01090, EC 2.6.1.42). Catalysed by branched-chain amino acid aminotransferase: ilvE.
* alpha-D-Glucose <=> beta-D-Glucose (R01602, EC 5.1.3.3). Catalysed by aldose 1-epimerase: mro_1 (INE87_01212), mro_2 (INE87_01965).
* beta-D-Glucose <=> beta-D-Glucose 6-phosphate. ATP + beta-D-Glucose <=> ADP + beta-D-Glucose 6-phosphate (R01600, EC 2.7.1.2). Catalysed by glucokinase: glcK.
* alpha-D-Glucose <=> alpha-D-Glucose 6-phosphate. ATP + alpha-D-Glucose <=> ADP + alpha-D-Glucose 6-phosphate (R01786, EC 2.7.1.2). Catalysed by glucokinase: glcK.
* N-Acetylornithine <=> N-Acetyl-L-glutamate 5-semialdehyde. N-Acetylornithine + 2-Oxoglutarate <=> N-Acetyl-L-glutamate 5-semialdehyde + L-Glutamate (R02283, EC 2.6.1.11). Catalysed by acetylornithine/N-succinyldiaminopimelate aminotransferase: lysJ (INE87_01865).
* Prunasin <=> Mandelonitrile. Prunasin + H2O <=> Mandelonitrile + D-Glucose (R02558, EC 3.2.1.21). Catalysed by beta-glucosidase: xyl3A, INE87_03053.
* Prunasin <=> Amygdalin. Prunasin + D-Glucose <=> Amygdalin + H2O (R02985, EC 3.2.1.21). Catalysed by beta-glucosidase: xyl3A, INE87_03053.
* 5-Phosphoribosylamine <=> 5'-Phosphoribosylglycinamide. ATP + 5-Phosphoribosylamine + Glycine <=> ADP + Orthophosphate + 5'-Phosphoribosylglycinamide (R04144, EC 6.3.4.13). Catalysed by phosphoribosylamine---glycine ligase: purD (INE87_02543).
* 5'-Phosphoribosylglycinamide <=> 5'-Phosphoribosyl-N-formylglycinamide. 10-Formyltetrahydrofolate + 5'-Phosphoribosylglycinamide <=> Tetrahydrofolate + 5'-Phosphoribosyl-N-formylglycinamide (R04325, EC 2.1.2.2). Catalysed by phosphoribosylglycinamide formyltransferase 1: purN (INE87_02481).
* 5'-Phosphoribosyl-N-formylglycinamide <=> 2-(Formamido)-N1-(5'-phosphoribosyl)acetamidine. ATP + 5'-Phosphoribosyl-N-formylglycinamide + L-Glutamine + H2O <=> ADP + Orthophosphate + 2-(Formamido)-N1-(5'-phosphoribosyl)acetamidine + L-Glutamate (R04463, EC 6.3.5.3). Catalysed by phosphoribosylformylglycinamidine synthase: purL (INE87_03045).
* 2-(Formamido)-N1-(5'-phosphoribosyl)acetamidine <=> Aminoimidazole ribotide. ATP + 2-(Formamido)-N1-(5'-phosphoribosyl)acetamidine <=> ADP + Orthophosphate + Aminoimidazole ribotide (R04208, EC 6.3.3.1). Catalysed by phosphoribosylformylglycinamidine cyclo-ligase: purM (INE87_03720).
* 5-Carboxyamino-1-(5-phospho-D-ribosyl)imidazole <=> 1-(5-Phospho-D-ribosyl)-5-amino-4-imidazolecarboxylate (R07405, EC 5.4.99.18). Catalysed by 5-(carboxyamino)imidazole ribonucleotide mutase: purE (INE87_02735).
* 1-(5-Phospho-D-ribosyl)-5-amino-4-imidazolecarboxylate <=> 1-(5'-Phosphoribosyl)-5-amino-4-(N-succinocarboxamide)-imidazole. ATP + 1-(5-Phospho-D-ribosyl)-5-amino-4-imidazolecarboxylate + L-Aspartate <=> ADP + Orthophosphate + 1-(5'-Phosphoribosyl)-5-amino-4-(N-succinocarboxamide)-imidazole (R04591, EC 6.3.2.6). Catalysed by phosphoribosylaminoimidazole-succinocarboxamide synthase: purC (INE87_03840).
* 1-(5'-Phosphoribosyl)-5-amino-4-(N-succinocarboxamide)-imidazole <=> 1-(5'-Phosphoribosyl)-5-amino-4-imidazolecarboxamide. 1-(5'-Phosphoribosyl)-5-amino-4-(N-succinocarboxamide)-imidazole <=> Fumarate + 1-(5'-Phosphoribosyl)-5-amino-4-imidazolecarboxamide (R04559, EC 4.3.2.2). Catalysed by adenylosuccinate lyase: purB (INE87_01990).
* 1-(5'-Phosphoribosyl)-5-amino-4-imidazolecarboxamide <=> 1-(5'-Phosphoribosyl)-5-formamido-4-imidazolecarboxamide. 10-Formyltetrahydrofolate + 1-(5'-Phosphoribosyl)-5-amino-4-imidazolecarboxamide <=> Tetrahydrofolate + 1-(5'-Phosphoribosyl)-5-formamido-4-imidazolecarboxamide (R04560, EC 2.1.2.3). Catalysed by phosphoribosylaminoimidazolecarboxamide formyltransferase / IMP cyclohydrolase: purH_1, purH_2.
* 5'-Phosphoribosylglycinamide <=> 5'-Phosphoribosyl-N-formylglycinamide. Formate + ATP + 5'-Phosphoribosylglycinamide <=> ADP + Orthophosphate + 5'-Phosphoribosyl-N-formylglycinamide (R06974, EC 6.3.1.21). Catalysed by phosphoribosylglycinamide formyltransferase 2: purT (INE87_01949).
* 2-Octaprenyl-6-methoxy-1,4-benzoquinone <=> 2-Octaprenyl-3-methyl-6-methoxy-1,4-benzoquinone. 2-Octaprenyl-6-methoxy-1,4-benzoquinone + S-Adenosyl-L-methionine <=> 2-Octaprenyl-3-methyl-6-methoxy-1,4-benzoquinone + S-Adenosyl-L-homocysteine (R04990). Catalysed by demethylmenaquinone methyltransferase / 2-methoxy-6-polyprenyl-1,4-benzoquinol methylase: ubiE.
* D-Fructose <=> D-Fructose 6-phosphate. ATP + D-Fructose <=> ADP + D-Fructose 6-phosphate (R00760, EC 2.7.1.4). Catalysed by fructokinase: pfkB_1 (INE87_01403), scrK (INE87_02721), pfkB_2 (INE87_02877).
* Sucrose <=> D-Fructose. Sucrose + H2O <=> D-Fructose + D-Glucose (R00801, EC 3.2.1.20). Catalysed by alpha-glucosidase: INE87_00045, INE87_00184, INE87_01941, INE87_01942, yicI (INE87_02772).
* (S)-3-Methyl-2-oxopentanoic acid + Enzyme N6-(lipoyl)lysine <=> [Dihydrolipoyllysine-residue (2-methylpropanoyl)transferase] S-(2-methylbutanoyl)dihydrolipoyllysine + CO2 (R04225, EC 1.2.4.4). Catalysed by 2-oxoisovalerate dehydrogenase E1 component: INE87_00497.
* Enzyme N6-(dihydrolipoyl)lysine + NAD+ <=> Enzyme N6-(lipoyl)lysine + NADH + H+ (R07618, EC 1.8.1.4). Catalysed by dihydrolipoyl dehydrogenase: lpd, INE87_02580.

Other genes on the map
* ppdK (INE87_00817): Pyruvate, phosphate dikinase [K01006; EC 2.7.9.1]
* INE87_00338: N-carbamoyl-D-amino acid hydrolase [K12251; EC 3.5.1.53]

Modules complete in this genome
* Lysine biosynthesis, DAP aminotransferase pathway, aspartate => lysine (M00527)
* Valine/isoleucine biosynthesis, pyruvate => valine / 2-oxobutanoate => isoleucine (M00019)
* Cysteine biosynthesis, serine => cysteine (M00021)
* Tryptophan biosynthesis, chorismate => tryptophan (M00023)
* Riboflavin biosynthesis, plants and bacteria, GTP => riboflavin/FMN/FAD (M00125)
* Histidine biosynthesis, PRPP => histidine (M00026)
* Pantothenate biosynthesis, valine/L-aspartate => pantothenate (M00119)
* Leucine biosynthesis, 2-oxoisovalerate => 2-oxoisocaproate (M00432)
* dTDP-L-Rha biosynthesis, Glc-1P => dTDP-L-Rha (M00793)

Related pathways
* Glycolysis / Gluconeogenesis; Citrate cycle (TCA cycle); Pentose phosphate pathway; Ubiquinone and other terpenoid-quinone biosynthesis; Arginine biosynthesis; Purine metabolism; Alanine, aspartate and glutamate metabolism; Glycine, serine and threonine metabolism; Monobactam biosynthesis; Cysteine and methionine metabolism; Valine, leucine and isoleucine degradation; Valine, leucine and isoleucine biosynthesis; Lysine biosynthesis; Carbapenem biosynthesis; Histidine metabolism; Phenylalanine, tyrosine and tryptophan biosynthesis; Novobiocin biosynthesis; Phosphonate and phosphinate metabolism; Cyanoamino acid metabolism; Starch and sucrose metabolism; Streptomycin biosynthesis; Polyketide sugar unit biosynthesis; Acarbose and validamycin biosynthesis; Glycerophospholipid metabolism; alpha-Linolenic acid metabolism; Glyoxylate and dicarboxylate metabolism; Butanoate metabolism; Riboflavin metabolism; Pantothenate and CoA biosynthesis; Porphyrin metabolism; Terpenoid backbone biosynthesis; Biosynthesis of various plant secondary metabolites
